One subsystem of AGORA2 Escherichia coli Envira 10 1, a genome-scale metabolic model of Escherichia coli Envira 10 1, version 2.01: 3 reactions and 3 genes.

- ATP + Dimethylallyl diphosphate + H+ ⇌ Isopentenyladenosine-5-triphosphate + Diphosphate in the cytosol. 2-Isopentenyl-diphosphate:ATP delta2-isopentenyltransferase, encoded by ECENVIRA101_RS21105 or WP_000764731.1.
- O-Acetyl-L-serine + trans-Zeatin ⇌ Acetate + H+ + Lupinate in the cytosol. O-Acetyl-L-serine acetate-lyase (adding N6-substituted adenine), encoded by WP_001082232.1.
- ADP + Dimethylallyl diphosphate + H+ ⇌ Isopnetenyladenosine-5-diphosphate + Diphosphate in the cytosol. 2-Isopentenyl-diphosphate:ADP delta2-isopentenyltransferase, encoded by WP_000764731.1 or ECENVIRA101_RS21105.

Subsystem: Zeatin biosynthesis